A KEGG organism pathway
Organism: Candidatus Improbicoccus pseudotrichonymphae (Prokaryotes > Bacteria > Clostridia > Improbicoccus)
Projected from a reference pathway through KEGG orthologs, so not all of it need apply to this organism.

[Reaction sequence 1]
1. D-Fructose 6-phosphate => D-Glucosamine 6-phosphate. L-Glutamine + D-Fructose 6-phosphate <=> L-Glutamate + D-Glucosamine 6-phosphate (R00768, EC 2.6.1.16). Catalysed by glutamine---fructose-6-phosphate transaminase (isomerizing): CfP315_0040.
2. D-Glucosamine 6-phosphate => alpha-D-Glucosamine 1-phosphate. alpha-D-Glucosamine 1-phosphate <=> D-Glucosamine 6-phosphate (R02060, EC 5.4.2.10). Catalysed by phosphoglucosamine mutase: CfP315_0562.
3. alpha-D-Glucosamine 1-phosphate => N-Acetyl-alpha-D-glucosamine 1-phosphate. Acetyl-CoA + alpha-D-Glucosamine 1-phosphate <=> CoA + N-Acetyl-alpha-D-glucosamine 1-phosphate (R05332, EC 2.3.1.157). Catalysed by bifunctional UDP-N-acetylglucosamine pyrophosphorylase / glucosamine-1-phosphate N-acetyltransferase: CfP315_0473, CfP315_0750.
4. N-Acetyl-alpha-D-glucosamine 1-phosphate => UDP-N-acetyl-alpha-D-glucosamine. UTP + N-Acetyl-alpha-D-glucosamine 1-phosphate <=> Diphosphate + UDP-N-acetyl-alpha-D-glucosamine (R00416, EC 2.7.7.23). Catalysed by bifunctional UDP-N-acetylglucosamine pyrophosphorylase / glucosamine-1-phosphate N-acetyltransferase: CfP315_0473, CfP315_0750.
5. UDP-N-acetyl-alpha-D-glucosamine => UDP-N-acetyl-3-(1-carboxyvinyl)-D-glucosamine. Phosphoenolpyruvate + UDP-N-acetyl-alpha-D-glucosamine <=> UDP-N-acetyl-3-(1-carboxyvinyl)-D-glucosamine + Orthophosphate (R00660, EC 2.5.1.7). Catalysed by UDP-N-acetylglucosamine 1-carboxyvinyltransferase: CfP315_0003, CfP315_0725.
6. UDP-N-acetyl-3-(1-carboxyvinyl)-D-glucosamine => UDP-N-acetylmuramate. UDP-N-acetylmuramate + NAD+ <=> UDP-N-acetyl-3-(1-carboxyvinyl)-D-glucosamine + NADH + H+ (R03191, EC 1.3.1.98). Catalysed by UDP-N-acetylmuramate dehydrogenase: CfP315_0163. Alternatively: UDP-N-acetylmuramate + NADP+ <=> UDP-N-acetyl-3-(1-carboxyvinyl)-D-glucosamine + NADPH + H+ (R03192, EC 1.3.1.98). Catalysed by UDP-N-acetylmuramate dehydrogenase: CfP315_0163.

[Reaction sequence 2 (genes listed for only part of it)]
1. alpha-D-Glucose => alpha-D-Glucose 6-phosphate. Reaction R01786 or R02189. No gene is listed for this step.
2. alpha-D-Glucose 6-phosphate => D-Glucose 1-phosphate. D-Glucose 1-phosphate <=> alpha-D-Glucose 6-phosphate (R00959, EC 5.4.2.2). Catalysed by phosphoglucomutase: CfP315_0664.
3. D-Glucose 1-phosphate => UDP-glucose. UTP + D-Glucose 1-phosphate <=> Diphosphate + UDP-glucose (R00289, EC 2.7.7.9). Catalysed by UTP--glucose-1-phosphate uridylyltransferase: CfP315_0522.

[Further reactions]
- UDP-glucose <=> UDP-alpha-D-galactose (R00291, EC 5.1.3.2). Catalysed by UDP-glucose 4-epimerase: CfP315_0318.
- alpha-D-Glucose 6-phosphate <=> D-Fructose 6-phosphate (R13199, EC 5.3.1.9). Catalysed by glucose-6-phosphate isomerase: CfP315_0642.

The pathway described above: Biosynthesis of nucleotide sugars - Candidatus Improbicoccus pseudotrichonymphae
KEGG pathway ips01250
Class: Pathway map

[Modules complete in this genome]
- UDP-GlcNAc biosynthesis, prokaryotes, Fru-6P => UDP-GlcNAc (M00909)
- UDP-MurNAc biosynthesis, Fru-6P => UDP-MurNAc (M00995)
